Purine and Pyrimidine Biosynthesis in an organism or community that the file does not name
Subsystem of iSFV_1184 (pascalaldo/bigg_models_data), a genome-scale metabolic model of an organism or community that the file does not name. It holds 26 reactions and 22 genes.

1. phosphoribosylaminoimidazole carboxylase (mutase rxn), EC 5.4.99.18
   5-amino-1-(5-phospho-D-ribosyl)imidazole-4-carboxylate <=> 5-phosphoribosyl-5-carboxyaminoimidazole  (cytosol)
   Genes: SFV_0481

2. aspartate carbamoyltransferase, EC 2.1.3.2
   Carbamoyl phosphate + L-Aspartate => Phosphate + N-Carbamoyl-L-aspartate + H+  (cytosol)
   Genes: (SFV_4248 and SFV_4247) or SFV_4247

3. dihydroorotase, EC 3.5.2.3
   H2O + (S)-Dihydroorotate <=> N-Carbamoyl-L-aspartate + H+  (cytosol)
   Genes: SFV_1084

4. CTP synthase (glutamine), EC 6.3.4.2
   ATP + UTP + H2O + L-Glutamine => L-Glutamate + CTP + Phosphate + ADP + 2 H+  (cytosol)
   Genes: SFV_2675

5. dihydoorotic acid dehydrogenase (quinone8)
   (S)-Dihydroorotate + Ubiquinone-8 => Orotate + Ubiquinol-8  (cytosol)
   Genes: SFV_0954

6. orotate phosphoribosyltransferase, EC 2.4.2.10
   Orotidine 5'-phosphate + Diphosphate <=> Orotate + 5-Phospho-alpha-D-ribose 1-diphosphate  (cytosol)
   Genes: SFV_3888

7. glutamine phosphoribosyldiphosphate amidotransferase, EC 2.4.2.14
   5-Phospho-alpha-D-ribose 1-diphosphate + H2O + L-Glutamine => 5-Phospho-beta-D-ribosylamine + Diphosphate + L-Glutamate  (cytosol)
   Genes: SFV_2381

8. phosphoribosylglycinamide synthase, EC 6.3.4.13
   5-Phospho-beta-D-ribosylamine + ATP + Glycine <=> N1-(5-Phospho-D-ribosyl)glycinamide + Phosphate + ADP + H+  (cytosol)
   Genes: SFV_4077

9. phosphoribosylglycinamide formyltransferase, EC 2.1.2.2
   N1-(5-Phospho-D-ribosyl)glycinamide + 10-Formyltetrahydrofolate <=> 5,6,7,8-Tetrahydrofolate + H+ + N2-Formyl-N1-(5-phospho-D-ribosyl)glycinamide  (cytosol)
   Genes: SFV_2545

10. phosphoribosylformylglycinamidine synthase, EC 6.3.5.3
   H2O + L-Glutamine + ATP + N2-Formyl-N1-(5-phospho-D-ribosyl)glycinamide => 2-(Formamido)-N1-(5-phospho-D-ribosyl)acetamidine + H+ + Phosphate + ADP + L-Glutamate  (cytosol)
   Genes: SFV_2605

11. phosphoribosylaminoimidazole synthase, EC 6.3.3.1
   ATP + 2-(Formamido)-N1-(5-phospho-D-ribosyl)acetamidine => 5-amino-1-(5-phospho-D-ribosyl)imidazole + Phosphate + ADP + 2 H+  (cytosol)
   Genes: SFV_2544

12. phosphoribosylaminoimidazole carboxylase, EC 6.3.4.18
   5-amino-1-(5-phospho-D-ribosyl)imidazole + ATP + Bicarbonate => Phosphate + ADP + 5-phosphoribosyl-5-carboxyaminoimidazole + H+  (cytosol)
   Genes: SFV_0480

13. phosphoribosylaminoimidazolecarboxamide formyltransferase, EC 2.1.2.3
   5-Amino-1-(5-Phospho-D-ribosyl)imidazole-4-carboxamide + 10-Formyltetrahydrofolate <=> 5-Formamido-1-(5-phospho-D-ribosyl)imidazole-4-carboxamide + 5,6,7,8-Tetrahydrofolate  (cytosol)
   Genes: SFV_4078

14. IMP cyclohydrolase, EC 2.1.2.3, 3.5.4.10
   H2O + IMP <=> 5-Formamido-1-(5-phospho-D-ribosyl)imidazole-4-carboxamide  (cytosol)
   Genes: SFV_4078

15. GAR transformylase-T, EC 2.1.2, 2.1.2.-
   Formate + N1-(5-Phospho-D-ribosyl)glycinamide + ATP => H+ + Phosphate + ADP + N2-Formyl-N1-(5-phospho-D-ribosyl)glycinamide  (cytosol)
   Genes: SFV_1851

16. dihydroorotic acid (menaquinone-8)
   Menaquinone 8 + (S)-Dihydroorotate => Orotate + Menaquinol 8  (cytosol)
   Genes: SFV_0954

17. orotidine-5'-phosphate decarboxylase, EC 4.1.1.23
   Orotidine 5'-phosphate + H+ => UMP + CO2  (cytosol)
   Genes: SFV_1294

18. phosphoribosylaminoimidazolesuccinocarboxamide synthase, EC 6.3.2.6
   5-amino-1-(5-phospho-D-ribosyl)imidazole-4-carboxylate + ATP + L-Aspartate => H+ + Phosphate + ADP + (S)-2-[5-Amino-1-(5-phospho-D-ribosyl)imidazole-4-carboxamido]succinate  (cytosol)
   Genes: SFV_2521

19. adenylosuccinate lyase, EC 4.3.2.2
   (S)-2-[5-Amino-1-(5-phospho-D-ribosyl)imidazole-4-carboxamido]succinate <=> 5-Amino-1-(5-Phospho-D-ribosyl)imidazole-4-carboxamide + Fumarate  (cytosol)
   Genes: SFV_1166

20. adenylsuccinate lyase, EC 4.3.2.2
   N6-(1,2-Dicarboxyethyl)-AMP <=> Fumarate + AMP  (cytosol)
   Genes: SFV_1166

21. Fumarate dependent DHORD, EC 1.3.98.1
   Fumarate + (S)-Dihydroorotate => Orotate + Succinate  (cytosol)

22. phosphoribosylaminoimidazolesuccinocarboxamide synthase
   5-amino-1-(5-phospho-D-ribosyl)imidazole-4-carboxylate + ATP + L-Aspartate <=> Phosphate + ADP + H+ + (S)-2-[5-Amino-1-(5-phospho-D-ribosyl)imidazole-4-carboxamido]succinate  (cytosol)
   Genes: SFV_2521

23. adenylosuccinate synthase, EC 6.3.4.4
   GTP + IMP + L-Aspartate => Phosphate + GDP + 2 H+ + N6-(1,2-Dicarboxyethyl)-AMP  (cytosol)
   Genes: SFV_4335

24. GMP reductase, EC 1.7.1.7
   GMP + 2 H+ + NADPH => IMP + NADP+ + Ammonium  (cytosol)
   Genes: SFV_0096

25. IMP dehydrogenase, EC 1.1.1.205
   NAD+ + IMP + H2O => NADH + Xanthosine 5'-phosphate + H+  (cytosol)
   Genes: SFV_2555

26. GMP synthase, EC 6.3.5.2
   Xanthosine 5'-phosphate + L-Glutamine + ATP + H2O => GMP + 2 H+ + AMP + Diphosphate + L-Glutamate  (cytosol)
   Genes: SFV_2554